Glycerophospholipid metabolism in an organism or community that the file does not name
Subsystem of workspaceTestingODEs20thAug (franciscozorrilla/Chalmers-iGEM2018), a genome-scale metabolic model of an organism or community that the file does not name. It holds 71 reactions.

- ATP + glycerol <-> ADP + sn-glycerol-3-phosphate in the mitochondria. HMR_0448 (EC 2.7.1.30), no gene assigned.
- acyl-CoA-CL pool + sn-glycerol-3-phosphate <-> 1-acylglycerol-3P-CL pool + CoA in the mitochondria. HMR_0579 (EC 2.3.1.15), no gene assigned.
- 1-acylglycerol-3P-CL pool + acyl-CoA-CL pool <-> CoA + phosphatidate-CL pool in the mitochondria. HMR_0580 (EC 2.3.1.51), no gene assigned.
- CTP + phosphatidate-CL pool <-> CDP-diacylglycerol-CL pool + PPi in the mitochondria. HMR_0581 (EC 2.7.7.41), no gene assigned.
- CDP-diacylglycerol-CL pool + sn-glycerol-3-phosphate <-> CMP + PGP-CL pool in the mitochondria. CDP-Diacylglycerol-Glycerol-3-Phosphate 3-Phosphatidyltransferase (EC 2.7.8.5), no gene assigned.
- H2O + PGP-CL pool <-> PG-CL pool + Pi in the mitochondria. HMR_0584 (EC 3.1.3.27), no gene assigned.
- CDP-diacylglycerol-CL pool + PG-CL pool <-> CL pool + CMP in the mitochondria. CDP-Diacylglycerol:Phosphatidylglycerol 3-Phosphatidyltransferase (EC 2.7.8.-), no gene assigned.
- ATP + glycerol <-> ADP + sn-glycerol-3-phosphate in the cytosol. HMR_0450 (EC 2.7.1.30), no gene assigned.
- DHAP + H+ + NADPH <-> NADP+ + sn-glycerol-3-phosphate in the cytosol. HMR_0478 (EC 1.1.1.94), no gene assigned.
- DHAP + H+ + NADH <-> NAD+ + sn-glycerol-3-phosphate in the cytosol. HMR_0479 (EC 1.1.1.8), no gene assigned.
- DHAP [cytosol] + ubiquinol [mitochondria] <-> sn-glycerol-3-phosphate [cytosol] + ubiquinone [mitochondria]. HMR_0483 (EC 1.1.5.3), no gene assigned.
- DHAP + FADH2 <-> FAD + sn-glycerol-3-phosphate in the cytosol. HMR_0482 (EC 1.1.5.3), no gene assigned.
- H2O + sn-glycerol-3-PC <-> choline + sn-glycerol-3-phosphate in the cytosol. HMR_0635 (EC 3.1.4.2), no gene assigned.
- PC-LD pool + serine <-> choline + PS-LD pool in the cytosol. HMR_0623 (EC 2.7.8.29), no gene assigned.
- H2O + PC-LD pool <-> choline + phosphatidate-LD-PC pool in the cytosol. Phospholipase D (EC 3.1.4.4), no gene assigned.
- ATP + choline <-> ADP + phosphocholine in the cytosol. HMR_0636 (EC 2.7.1.32), no gene assigned.
- CTP + phosphocholine <-> CDP-choline + H+ + PPi in the cytosol. HMR_0638 (EC 2.7.7.15), no gene assigned.
- 1,2-diacylglycerol-bile-PC pool + CDP-choline + H+ <-> bile-PC pool + CMP in the cytosol. HMR_0468 (EC 2.7.8.2), no gene assigned.
- 1,2-diacylglycerol-LD-PC pool + CDP-choline + H+ <-> CMP + PC-LD pool in the cytosol. Diacylglycerol Cholinephosphotransferase (EC 2.7.8.2), no gene assigned.
- H2O + PC-LD pool <-> 2-lysolecithin pool + fatty acid-LD-PC pool in the cytosol. HMR_0630 (EC 3.1.1.4), no gene assigned.
- 2-lysolecithin pool + acyl-CoA-LD-PC pool <-> CoA + PC-LD pool in the cytosol. HMR_0632 (EC 2.3.1.23), no gene assigned.
- cholesterol + PC-LD pool <-> 2-lysolecithin pool + cholesterol-ester pool in the cytosol. Phosphatidylcholine:Sterol O-Acyltransferase (EC 2.3.1.43), no gene assigned.
- 2-lysolecithin pool + H2O <-> fatty acid-LD-PC pool + sn-glycerol-3-PC in the cytosol. HMR_0633 (EC 3.1.1.5), no gene assigned.
- H+ + PPE-NME2-LD pool + SAM <-> PC-LD pool + SAH in the cytosol. S-Adenosyl-L-Methionine:Phosphatidyl-N-Dimethylethanolamine N-Methyltransferase (EC 2.1.1.17), no gene assigned.
- H+ + phosphodimethylethanolamine + SAM <-> phosphocholine + SAH in the cytosol. HMR_4839 (EC 2.1.1.103), no gene assigned.
- acetylcholine + H2O <-> acetate + choline in the cytosol. Acetylcholinesterase (EC 3.1.1.7, 3.1.1.8), no gene assigned.
- 2-acetyl-1-alkyl-sn-glycero-3-phosphocholine + H2O <-> 1-organyl-2-lyso-sn-glycero-3-phosphocholine + acetate in the cytosol. HMR_7611 (EC 3.1.1.47), no gene assigned.
- 1-organyl-2-lyso-sn-glycero-3-phosphocholine + acetyl-CoA <-> 2-acetyl-1-alkyl-sn-glycero-3-phosphocholine + CoA in the cytosol. HMR_7613 (EC 2.3.1.67), no gene assigned.
- 2-acetyl-1-alkyl-sn-glycero-3-phosphocholine + H2O <-> 1-alkyl-2-lysoglycerol-3-phosphocholine + acetate in the cytosol. HMR_8518 (EC 3.1.1.47), no gene assigned.
- 1-acylglycerol-3P-LD-PC pool + acyl-CoA-LD-PC pool <-> CoA + phosphatidate-LD-PC pool in the cytosol. HMR_0589 (EC 2.3.1.51), no gene assigned.
- H2O + phosphatidate-LD-PC pool <-> 1,2-diacylglycerol-LD-PC pool + Pi in the cytosol. Phosphatidate Phosphatase (EC 3.1.3.4), no gene assigned.
- CO2 + PE-PS-LD pool <-> PS-LD pool in the cytosol. HMR_0616 (EC 4.1.1.65), no gene assigned.
- PE-LD pool + serine <-> ethanolamine + PS-LD pool in the cytosol. HMR_0622 (EC 2.7.8.29), no gene assigned.
- H2O + PE-LD pool <-> ethanolamine + phosphatidate-LD-PE pool in the cytosol. Phospholipase D (EC 3.1.4.4), no gene assigned.
- H2O + sn-glycerol-3-PE <-> ethanolamine + sn-glycerol-3-phosphate in the cytosol. HMR_0646 (EC 3.1.4.2), no gene assigned.
- ATP + ethanolamine <-> ADP + ethanolamine-phosphate in the cytosol. HMR_0648 (EC 2.7.1.82), no gene assigned.
- CTP + ethanolamine-phosphate <-> CDP-ethanolamine + PPi in the cytosol. HMR_0651 (EC 2.7.7.14), no gene assigned.
- 1,2-diacylglycerol-LD-PE pool + CDP-ethanolamine <-> CMP + PE-LD pool in the cytosol. Ethanolaminephosphotransferase (EC 2.7.8.1), no gene assigned.
- PS-LD pool <-> CO2 + PE-LD pool in the cytosol. HMR_0627 (EC 4.1.1.65), no gene assigned.
- H2O + PE-LD pool <-> 1-acyl-PE pool + fatty acid-LD-PE pool in the cytosol. HMR_0643 (EC 3.1.1.4), no gene assigned.
- 1-acyl-PE pool + acyl-CoA-LD-PE pool <-> CoA + PE-LD pool in the cytosol. HMR_0644 (EC 2.3.1.23), no gene assigned.
- PE-LD pool + SAM <-> PE-NME-LD pool + SAH in the cytosol. S-Adenosyl-L-Methionine:Phosphatidylethanolamine N-Methyltransferase (EC 2.1.1.17), no gene assigned.
- PE-NME-LD pool + SAM <-> PPE-NME2-LD pool + SAH in the cytosol. S-Adenosyl-L-Methionine:Phosphatidyl-N-Methylethanolamine N-Methyltransferase (EC 2.1.1.17), no gene assigned.
- 1-acyl-PE pool + H2O <-> fatty acid-LD-PE pool + sn-glycerol-3-PE in the cytosol. HMR_0645 (EC 3.1.1.5), no gene assigned.
- 1,2-diacylglycerol-LD-PS pool + CDP-ethanolamine <-> CMP + PE-PS-LD pool in the cytosol. HMR_0615 (EC 2.7.8.1), no gene assigned.
- ethanolamine-phosphate + SAM <-> N-methylethanolamine-phosphate + SAH in the cytosol. HMR_4627 (EC 2.1.1.103), no gene assigned.
- N-methylethanolamine-phosphate + SAM <-> phosphodimethylethanolamine + SAH in the cytosol. HMR_4838 (EC 2.1.1.103), no gene assigned.
- 1-acylglycerol-3P-LD-PE pool + acyl-CoA-LD-PE pool <-> CoA + phosphatidate-LD-PE pool in the cytosol. HMR_0590 (EC 2.3.1.51), no gene assigned.
- H2O + phosphatidate-LD-PE pool <-> 1,2-diacylglycerol-LD-PE pool + Pi in the cytosol. Phosphatidate Phosphatase (EC 3.1.3.4), no gene assigned.
- H2O + PS-LD pool <-> phosphatidate-LD-PS pool + serine in the cytosol. HMR_0660 (EC 3.1.4.4), no gene assigned.
- 1-acylglycerol-3P-LD-PS pool + acyl-CoA-LD-PS pool <-> CoA + phosphatidate-LD-PS pool in the cytosol. HMR_0591 (EC 2.3.1.51), no gene assigned.
- H2O + phosphatidate-LD-PS pool <-> 1,2-diacylglycerol-LD-PS pool + Pi in the cytosol. HMR_0599 (EC 3.1.3.4), no gene assigned.
- DHAP + H+ + NADH <-> NAD+ + sn-glycerol-3-phosphate in the peroxisome. HMR_0481 (EC 1.1.1.8), no gene assigned.
- 1-acylglycerol-3P-LD-PI pool + acyl-CoA-LD-PI pool <-> CoA + phosphatidate-LD-PI pool in the cytosol. HMR_0592 (EC 2.3.1.51), no gene assigned.
- H2O + phosphatidate-LD-PI pool <-> 1,2-diacylglycerol-LD-PI pool + Pi in the cytosol. HMR_0600 (EC 3.1.3.4), no gene assigned.
- CDP-diacylglycerol-LD-PI pool + PPi <-> CTP + phosphatidate-LD-PI pool in the cytosol. HMR_0607 (EC 2.7.7.41), no gene assigned.
- 1-acylglycerol-3P-LD-SM pool + acyl-CoA-LD-SM pool <-> CoA + phosphatidate-LD-SM pool in the cytosol. 1-Acylglycerol-3-Phosphate O-Acyltransferase (EC 2.3.1.51), no gene assigned.
- H2O + phosphatidate-LD-SM pool <-> 1,2-diacylglycerol-LD-SM pool + Pi in the cytosol. Phosphatidate Phosphatase (EC 3.1.3.4), no gene assigned.
- 1-acylglycerol-3P-bile-PC pool + acyl-CoA-bile-PC pool <-> CoA + phosphatidate-bile-PC pool in the cytosol. HMR_0594 (EC 2.3.1.51), no gene assigned.
- H2O + phosphatidate-bile-PC pool <-> 1,2-diacylglycerol-bile-PC pool + Pi in the cytosol. HMR_0602 (EC 3.1.3.4), no gene assigned.
- CDP-diacylglycerol-LD-PI pool + inositol <-> CMP + PI pool in the cytosol. HMR_0610 (EC 2.7.8.11), no gene assigned.
- CDP-diacylglycerol-LD-PI pool + inositol <-> CMP + PI pool in the endoplasmic reticulum. HMR_0613 (EC 2.7.8.11), no gene assigned.
- 1-acylglycerol-3P-LD-TG1 pool + NADP+ <-> acylglycerone-phosphate + H+ + NADPH in the cytosol. HMR_7591 (EC 1.1.1.2), no gene assigned.
- acylglycerone-phosphate + hexadecanol <-> alkyl-glycerone-3-phosphate + palmitate in the peroxisome. HMR_7594 (EC 2.5.1.26), no gene assigned.
- alkyl-glycerone-3-phosphate + fatty acid-LD-TG2 pool <-> 2-acyl-1-alkyl-sn-glycero-3-phosphate + H2O in the cytosol. HMR_7597, no gene assigned.
- 2-acetyl-1-alkyl-sn-glycero-3-phosphocholine + H2O <-> 1-organyl-2-lyso-sn-glycero-3-phosphocholine + acetate in the extracellular. HMR_7612 (EC 3.1.1.47), no gene assigned.
- acetylcholine + H2O <-> acetate + choline in the extracellular. HMR_8421 (EC 3.1.1.7, 3.1.1.8), no gene assigned.
- 2-acetyl-1-alkyl-sn-glycero-3-phosphocholine + H2O <-> 1-alkyl-2-lysoglycerol-3-phosphocholine + acetate in the extracellular. HMR_8519 (EC 3.1.1.47), no gene assigned.
- ATP + glycerone <-> ADP + DHAP in the extracellular. ATP:Glycerone Phosphotransferase (EC 2.7.1.29), no gene assigned.
- H2O + PC-LD pool <-> choline + phosphatidate-LD-PC pool in the Golgi apparatus. HMR_8523 (EC 3.1.4.4), no gene assigned.
- H2O + PC-LD pool <-> choline + phosphatidate-LD-PC pool in the endoplasmic reticulum. HMR_8525 (EC 3.1.4.4), no gene assigned.